A KEGG organism pathway
Organism: Brucella suis bv. 2 PT09172 (Prokaryotes > Bacteria > Alphaproteobacteria > Brucella)
Projected from a reference pathway through KEGG orthologs, so not all of it need apply to this organism.

Reactions
* 1-Acyl-sn-glycerol 3-phosphate => Phosphatidate. Phosphatidate + CoA <=> 1-Acyl-sn-glycerol 3-phosphate + Acyl-CoA (R02241, EC 2.3.1.51). Catalysed by 1-acyl-sn-glycerol-3-phosphate acyltransferase: BSPT2_I1797.
* Glycerol => sn-Glycerol 3-phosphate. ATP + Glycerol <=> ADP + sn-Glycerol 3-phosphate (R00847, EC 2.7.1.30). Catalysed by glycerol kinase: glpK (BSPT2_II0402).
* Acyl phosphate + sn-Glycerol 3-phosphate => 1-Acyl-sn-glycerol 3-phosphate. Acyl phosphate + sn-Glycerol 3-phosphate <=> 1-Acyl-sn-glycerol 3-phosphate + Orthophosphate (R12241, EC 2.3.1.275). Catalysed by acyl phosphate:glycerol-3-phosphate acyltransferase: BSPT2_II0559.
* 1,2-Diacyl-sn-glycerol => Phosphatidate. ATP + 1,2-Diacyl-sn-glycerol <=> ADP + Phosphatidate (R02240, EC 2.7.1.107). Catalysed by diacylglycerol kinase (ATP): dgkA (BSPT2_I0688).
* Glycerone => Glycerone phosphate. Phosphoenolpyruvate + Glycerone <=> Pyruvate + Glycerone phosphate (R01012, EC 2.7.1.121). Catalysed by phosphoenolpyruvate---glycerone phosphotransferase subunit DhaK: BSPT2_I1646, BSPT2_I1648; phosphoenolpyruvate---glycerone phosphotransferase subunit DhaL: BSPT2_I1645, BSPT2_I1647.
* D-Glyceraldehyde <=> D-Glycerate. D-Glyceraldehyde + NAD+ + H2O <=> D-Glycerate + NADH + H+ (R01752, EC 1.2.1.3). Catalysed by aldehyde dehydrogenase (NAD+): BSPT2_II0614, BSPT2_II0969.
* D-Glycerate => 2-Phospho-D-glycerate. D-Glycerate + ATP <=> 2-Phospho-D-glycerate + ADP (R08572, EC 2.7.1.165). Catalysed by glycerate 2-kinase: ttuD (BSPT2_I1339).
* Acyl-[acyl-carrier protein] => Acyl phosphate. Acyl-[acyl-carrier protein] + Orthophosphate <=> Acyl phosphate + Acyl-carrier protein (R12240, EC 2.3.1.274). Catalysed by phosphate acyltransferase: plsX (BSPT2_I0932).

This pathway is Glycerolipid metabolism - Brucella suis bv. 2 PT09172.
KEGG pathway bsuv00561
Class: Metabolism > Lipid metabolism
